KEGG-2 (Salb-GEM): genome-scale metabolic model of Streptomyces albus J1074
Automatically generated from KEGG Release 87.1

The model has 1658 reactions, 1919 metabolites and 1051 genes. Metabolites by compartment: system 1919.

Subsystems (reactions, genes):
- Reactions with no subsystem: 197, 256
- Purine metabolism: 76, 68
- Porphyrin and chlorophyll metabolism: 50, 41
- Glycine, serine and threonine metabolism: 44, 59
- Pyrimidine metabolism: 42, 31
- Glyoxylate and dicarboxylate metabolism: 40, 77
- Cysteine and methionine metabolism: 39, 33
- Fatty acid biosynthesis: 37, 50
- Methane metabolism: 36, 50
- Arginine and proline metabolism: 34, 30
- Glycolysis / Gluconeogenesis: 33, 73
- Butanoate metabolism: 33, 89
- Valine, leucine and isoleucine degradation: 33, 71
- Alanine, aspartate and glutamate metabolism: 32, 40
- Fatty acid degradation: 32, 46
- Benzoate degradation: 31, 71
- Carbon fixation pathways in prokaryotes: 31, 62
- Pyruvate metabolism: 30, 69
- Amino sugar and nucleotide sugar metabolism: 29, 40
- Pentose phosphate pathway: 29, 49
- Starch and sucrose metabolism: 28, 38
- Nicotinate and nicotinamide metabolism: 27, 25
- Propanoate metabolism: 26, 71
- Aminoacyl-tRNA biosynthesis: 24, 30
- Tyrosine metabolism: 23, 29
- Valine, leucine and isoleucine biosynthesis: 22, 19
- Tryptophan metabolism: 21, 44
- Fructose and mannose metabolism: 21, 27
- Phenylalanine metabolism: 20, 58
- Aminobenzoate degradation: 20, 34
- Carotenoid biosynthesis: 20, 8
- Arginine biosynthesis: 19, 31
- Phenylalanine, tyrosine and tryptophan biosynthesis: 19, 20
- Citrate cycle (TCA cycle): 18, 36
- Terpenoid backbone biosynthesis: 18, 20
- Folate biosynthesis: 18, 20
- Lysine biosynthesis: 18, 22
- Histidine metabolism: 18, 25
- Metabolism of xenobiotics by cytochrome P450: 18, 9
- Carbon fixation in photosynthetic organisms: 17, 19
- Pentose and glucuronate interconversions: 17, 28
- Ubiquinone and other terpenoid-quinone biosynthesis: 17, 21
- Fatty acid elongation: 17, 17
- Pantothenate and CoA biosynthesis: 16, 20
- Galactose metabolism: 16, 25
- Sulfur metabolism: 16, 17
- Lysine degradation: 15, 44
- Thiamine metabolism: 15, 15
- Peptidoglycan biosynthesis: 15, 12
- Selenocompound metabolism: 15, 15
- Biosynthesis of type II polyketide products: 15, 12
- Monobactam biosynthesis: 14, 15
- Cyanoamino acid metabolism: 14, 11
- Inositol phosphate metabolism: 14, 14
- Glycerophospholipid metabolism: 14, 17
- One carbon pool by folate: 14, 11
- Biotin metabolism: 14, 42
- Biosynthesis of enediyne antibiotics: 14, 37
- Nitrogen metabolism: 13, 16
- beta-Alanine metabolism: 13, 40
- Betalain biosynthesis: 13, 1
- Chloroalkane and chloroalkene degradation: 12, 19
- Biosynthesis of 12-, 14- and 16-membered macrolides: 12, 15
- Phenazine biosynthesis: 12, 6
- Sesquiterpenoid and triterpenoid biosynthesis: 12, 5
- Xylene degradation: 11, 10
- Glutathione metabolism: 11, 12
- Vitamin B6 metabolism: 11, 16
- Steroid hormone biosynthesis: 11, 13
- Geraniol degradation: 11, 22
- C5-Branched dibasic acid metabolism: 10, 14
- Glucosinolate biosynthesis: 10, 3
- Biosynthesis of unsaturated fatty acids: 10, 39
- Polyketide sugar unit biosynthesis: 10, 10
- Riboflavin metabolism: 9, 7
- Taurine and hypotaurine metabolism: 9, 11
- Ascorbate and aldarate metabolism: 9, 11
- Isoquinoline alkaloid biosynthesis: 9, 5
- Steroid degradation: 9, 14
- Limonene and pinene degradation: 9, 17
- Drug metabolism - cytochrome P450: 9, 10
- Streptomycin biosynthesis: 8, 20
- Glycerolipid metabolism: 8, 17
- Toluene degradation: 8, 6
- Styrene degradation: 8, 17
- Caprolactam degradation: 8, 28
- Chlorocyclohexane and chlorobenzene degradation: 8, 5
- Drug metabolism - other enzymes: 8, 6
- D-Glutamine and D-glutamate metabolism: 7, 10
- Lipoic acid metabolism: 7, 3
- Lipoarabinomannan (LAM) biosynthesis: 7, 6
- Naphthalene degradation: 6, 10
- Primary bile acid biosynthesis: 6, 2
- alpha-Linolenic acid metabolism: 6, 8
- Biosynthesis of secondary metabolites - unclassified: 5, 23
- Retinol metabolism: 5, 11
- Prodigiosin biosynthesis: 5, 42
- Indole alkaloid biosynthesis: 5, 0
- Carbapenem biosynthesis: 4, 4
- Novobiocin biosynthesis: 4, 12
- Sphingolipid metabolism: 4, 4
- Phenylpropanoid biosynthesis: 4, 7
- Penicillin and cephalosporin biosynthesis: 4, 12
- Biosynthesis of vancomycin group antibiotics: 4, 4
- Nitrotoluene degradation: 4, 1
- Monoterpenoid biosynthesis: 4, 1
- Synthesis and degradation of ketone bodies: 3, 9
- D-Alanine metabolism: 3, 10
- Tropane, piperidine and pyridine alkaloid biosynthesis: 3, 5
- Biosynthesis of siderophore group nonribosomal peptides: 3, 17
- Isoflavonoid biosynthesis: 3, 1
- Biosynthesis of ansamycins: 3, 5
- Glycosaminoglycan degradation: 3, 2
- Atrazine degradation: 2, 6
- Dioxin degradation: 2, 2
- Polycyclic aromatic hydrocarbon degradation: 2, 1
- Acarbose and validamycin biosynthesis: 2, 2
- D-Arginine and D-ornithine metabolism: 2, 1
- Arachidonic acid metabolism: 2, 1
- Tetracycline biosynthesis: 2, 2
- Neomycin, kanamycin and gentamicin biosynthesis: 1, 7
- Aflatoxin biosynthesis: 1, 6
- N-Glycan biosynthesis: 1, 1
- Zeatin biosynthesis: 1, 1
- Benzoxazinoid biosynthesis: 1, 3
- Furfural degradation: 1, 1
- Ether lipid metabolism: 1, 1
- Ethylbenzene degradation: 1, 6
- Glycosphingolipid biosynthesis - globo and isoglobo series: 1, 2
- Glycosphingolipid biosynthesis - ganglio series: 1, 2
- Bisphenol degradation: 1, 1
- Caffeine metabolism: 1, 1
- Insect hormone biosynthesis: 1, 6
- Phosphonate and phosphinate metabolism: 1, 3
- Various types of N-glycan biosynthesis: 1, 2
- Staurosporine biosynthesis: 1, 1